One subsystem of AGORA2 Staphylococcus aureus 3957, a genome-scale metabolic model of Staphylococcus aureus 3957, version 2.01: 9 reactions and 8 genes.

reaction | equation | compartment | EC | gene rule | PMID
6-phospho-beta-galactosidase | H2O + Lactose 6-phosphate ⇌ 6-Phospho-D-galactose + D-glucose | cytosol | 3.2.1.85 | - | -
6-phospho-beta-galactosidase | H2O + Lactose 6-phosphate ⇌ 6-Phospho-D-galactose + beta D-glucose | cytosol | 3.2.1.85 | G348_RS0101495 | -
galactose-6-phosphate isomerase | 6-Phospho-D-galactose ⇌ D-Tagatose 6-phosphate | cytosol | 5.3.1.26 | G348_RS0101465 or G348_RS0101470 | -
Galactitol-1-phosphate dehydrogenase | Galactitol 1-phosphate + NAD+ ⇌ H+ + NADH + D-Tagatose 6-phosphate | cytosol | 1.1.1.251 | G348_RS0112815 | -
Galactokinase | ATP + D-Galactose → ADP + D-galactopyranose 1-phosphate + H+ | cytosol | 2.7.1.6 | - | -
UDPglucose-Hexose-1-Phosphate Uridylyltransferase | D-galactopyranose 1-phosphate + UDPglucose ⇌ D-Glucose 1-phosphate + UDP-D-galactose(2-) | cytosol | 2.7.7.12 | - | -
UTP-Glucose-1-Phosphate Uridylyltransferase | D-Glucose 1-phosphate + H+ + UTP ⇌ Diphosphate + UDPglucose | cytosol | 2.7.7.9 | G348_RS0106415 | -
UDPglucose 4-Epimerase | UDPglucose ⇌ UDP-D-galactose(2-) | cytosol | 5.1.3.2 | G348_RS0112215 or G348_RS0112385 | -
Tagatose-bisphosphate aldolase | D-Tagatose 1,6-biphosphate ⇌ Dihydroxyacetone phosphate + Glyceraldehyde 3-phosphate | cytosol | 4.1.2.40 | G348_RS0101480 | -

Genes: G348_RS0101495, G348_RS0101465, G348_RS0101470, G348_RS0106415, G348_RS0112815, G348_RS0101480, G348_RS0112215, G348_RS0112385

Subsystem: Galactose metabolism